One subsystem of Leptolyngbya_sp.O-77 (paromita98/RECONSTRUCTION-OF-GENOME-SCALE-METABOLIC-MODEL), a genome-scale metabolic model of an organism or community that the file does not name: 3 reactions and 1 gene.

1. UDP-N-acetyl-D-glucosamine 2-epimerase, EC 5.1.3.14
   H2O + UDP-N-acetylglucosamine → UDP + N-Acetyl-D-mannosamine  (cytosol)
   Genes: NZ_AP017367_1_1305544_1306629
   KEGG R00414; MetaNetX MNXR105025

2. UDP-N-acetyl-D-glucosamine 2-epimerase, EC 5.1.3.14
   UDP-N-acetylglucosamine ⇌ UDP-N-acetyl-D-mannosamine  (cytosol)
   Genes: NZ_AP017367_1_1305544_1306629
   MetaNetX MNXR105024

3. N-acetyl-D-mannosamine N-acetylmannosaminohydrolase, EC 5.1.3.14
   H2O + UDP-N-acetyl-D-mannosamine → UDP + N-Acetyl-D-mannosamine  (cytosol)
   Genes: NZ_AP017367_1_1305544_1306629
   MetaNetX MNXR107680

Subsystem: UDP-N-acetyl-alpha-D-mannosaminouronate biosynthesis